# Triacylglycerol Degradation TG(18:3(6Z,9Z,12Z)/16:0/20:1(11Z)) (SMP0013196, PW014060)

Organism: Arabidopsis thaliana
Category: Metabolite Pathway / Metabolic

## Reactions and transport
1. Water + TG(18:3(6Z,9Z,12Z)/16:0/20:1(11Z)) => DG(18:3(6Z,9Z,12Z)/16:0/0:0) + Hydrogen Ion + 11Z-Eicosenoic acid; enzyme: triacylglycerol lipase (SDP1); EC 3.1.1.3
2. Water + DG(18:3(6Z,9Z,12Z)/16:0/0:0) => Gamma-Linolenic acid + Hydrogen Ion + MG(0:0/16:0/0:0); enzyme: diglyceride lipase (?); EC 3.1.1.34/3.1.1.79
3. MG(0:0/16:0/0:0) => MG(16:0/0:0/0:0); spontaneous
4. Water + MG(16:0/0:0/0:0) => Glycerol + Palmitic acid + Hydrogen Ion; enzyme: acylhydrolase (DSEL); EC 3.1.1.23
5. Glycerol + Adenosine triphosphate <=> Adenosine diphosphate + Hydrogen Ion + Glycerol 3-phosphate; enzyme: glycerol kinase (NHO1); EC 2.7.1.30
6. Transport: Glycerol 3-phosphate [Cytosol] => Glycerol 3-phosphate [Mitochondrial Inner Membrane]; transporter: glycerol 3-phosphate transporter (?)
7. Glycerol 3-phosphate + an electron-transfer quinone => Glycerone phosphate + electron-transfer quinol; enzyme: glycerol-3-phosphate dehydrogenase (SDP6); EC 1.1.5.3

## Linked pathways
diacylglycerol and triacylglycerol biosynthesis via TG(18:3(6Z,9Z,12Z)/16:0/20:1(11Z))

## Proteins
glycerol kinase (NHO1, Q9M8L4); acylhydrolase (DSEL, O49523); glycerol 3-phosphate transporter (?, Z0Z000); glycerol-3-phosphate dehydrogenase (SDP6, Q9SS48); diglyceride lipase (?, Z0Z000); triacylglycerol lipase (SDP1, Q9LZA6)

## Metabolites
11Z-Eicosenoic acid; Adenosine diphosphate; Adenosine triphosphate; DG(18:3(6Z,9Z,12Z)/16:0/0:0); Gamma-Linolenic acid; Glycerol; Glycerol 3-phosphate; Glycerone phosphate; Hydrogen Ion; MG(0:0/16:0/0:0); MG(16:0/0:0/0:0); Palmitic acid; TG(18:3(6Z,9Z,12Z)/16:0/20:1(11Z)); Water; an electron-transfer quinone; electron-transfer quinol

## Summary
In higher plants, the primary seed storage reserve is triacylglycerol rather than carbohydrates. Thus, triacylglycerol degradation is an important pathway from which plants obtain energy for growth. First, triacylglycerol lipase, an enzyme localized to the oil body (storage vacuole) membrane, catalyzes the conversion of a triglyceride into a 1,2-diglyceride. Second, the predicted enzyme diglyceride lipase (coloured orange in the image) is theorized to catalyze the conversion of a 1,2-diglyceride iinto a 2-acylglycerol. Third, a 2-acylglycerol is spontaneously converted into a 1-monoglyceride. Fourth, acylhydrolase catalyzes the conversion of a 1-monoglyceride into glycerol. Fifth, glycerol kinase catalyzes the conversion of glycerol into glycerol 3-phosphate. Sixth, glycerol-3-phosphate dehydrogenase (coloured dark green in the image), localized to the mitochondrial inner membrane, catalyzes the conversion of glycerol 3-phosphate into glycerone phosphate.

## References
PMID 22303259, PMID 21477884, PMID 14756771, PMID 12586344, PMID 11130712, PMID 27862469, PMID 11130713